One subsystem of EMBL GEMs Streptococcus intermedius B196, a genome-scale metabolic model of Streptococcus intermedius B196: 3 reactions and 4 genes.
The model file names no subsystems; reactions are grouped by the subsystem or pathway that their identifiers have in BiGG, VMH, KEGG or MetaCyc, so a group may be only a fragment of its pathway.

1. 6-phospho-beta-galactosidase
   H2O + Lactose-6-phosphate => D-Glucose + D-Galactose 6-phosphate  (cytosol)
   Genes: WP_021002513.1

2. Galactose-6-phosphate isomerase
   D-Galactose 6-phosphate <=> D-Tagatose 6-phosphate  (cytosol)
   Genes: lacB [WP_003072044_1] and lacA [WP_003076692_1]

3. Galactose 1 phosphate uridylyltransferase, EC 2.7.7.64
   Alpha-D-Galactose 1-phosphate + H+ + UTP <=> Diphosphate + UDPgalactose  (cytosol)
   Genes: WP_021002646.1

Genes: WP_021002513.1, lacB, lacA, WP_021002646.1

Subsystem: Galactose metabolism